Methionine and cysteine metabolism in Escherichia coli KTE76
Subsystem of AGORA2 Escherichia coli KTE76, a genome-scale metabolic model of Escherichia coli KTE76, version 2.01. It holds 30 reactions and 39 genes.

1. homoserine O-succinyltransferase (HSST), EC 2.3.1.46
   L-homoserine + Succinyl-CoA => Coenzyme A + O-Succinyl-L-homoserine  (cytosol)
   Genes: 1182683.3.4443.peg

2. O-succinylhomoserine lyase reversible (SHSL1r), EC 4.2.99.9
   L-cysteine + O-Succinyl-L-homoserine <=> L-cystathionine + proton + Succinate  (cytosol)
   Genes: A1UO_RS04085 or WP_000197201.1

3. cystathionine b-lyase (CYSTL), EC 4.4.1.8
   L-cystathionine + Water => L-homocysteine + Ammonium + Pyruvate  (cytosol)
   Genes: 1182683.3.3345_18.peg

4. Adenosylhomocysteinase (AHC), EC 3.3.1.1
   S-Adenosyl-L-homocysteine + Water <=> Adenosine + L-homocysteine  (cytosol)
   Genes: WP_001351729.1

5. Cystathionine Beta-Synthase (CYSTS), EC 4.2.1.22
   L-homocysteine + L-serine => L-cystathionine + Water  (cytosol)
   Genes: 1182683.3.2618_5.peg or 1182683.3.2625_5.peg

6. Methionine Synthase (METS), EC 2.1.1.13
   5-Methyltetrahydrofolate + L-homocysteine => proton + L-methionine + 5,6,7,8-Tetrahydrofolate  (cytosol)
   Genes: 1182683.3.4449.peg

7. Methionine Adenosyltransferase (METAT), EC 2.5.1.6
   ATP + Water + L-methionine => S-Adenosyl-L-methionine + hydrogenphosphate + Diphosphate  (cytosol)
   Genes: A1UO_RS09765 or A1UO_RS09415

8. Methyltransferase (5MTHCYST), EC 2.1.1.-
   5 Methyltetrahydropteroyltri L glutamate + S-Adenosyl-L-homocysteine + proton <=> S-Adenosyl-L-methionine + Tetrahydropteroyltri L glutamate  (cytosol)
   Genes: WP_001551985.1 or A1UO_RS04720

9. S-adenosyl-L-methionine:(S)-coclaurine-N-methyltransferase (AMETCMT)
   S-Adenosyl-L-methionine + (S)-Coclaurine <=> S-Adenosyl-L-homocysteine + proton + (S)-N-Methylcoclaurine  (cytosol)
   Genes: WP_032155414.1 or A1UO_RS16725

10. S-adenosylhomocysteine nucleosidase reversible (AHCYSNS_r), EC 3.2.2.9
   S-Adenosyl-L-homocysteine + Water <=> Adenine + S-Ribosyl-L-homocysteine  (cytosol)
   Genes: A1UO_RS00225 and A1UO_RS00225

11. S-ribosylhomocysteine cleavage enzyme (RHCCE), EC 4.4.1.21
   S-Ribosyl-L-homocysteine => 4,5-dihydroxy-2,3-pentanedione + L-homocysteine  (cytosol)
   Genes: WP_001130211.1 or A1UO_RS11150

12. 5 methyltetrahydropteroyltriglutamate homocysteine S methyltransferase (MTHPTGHM), EC 2.1.1.14
   5 Methyltetrahydropteroyltri L glutamate + L-homocysteine => L-methionine + Tetrahydropteroyltri L glutamate  (cytosol)
   Genes: 1182683.3.4233_18.peg

13. methionine g lyase (METGL), EC 4.4.1.11
   Water + L-methionine => 2-Oxobutanoate + Methanethiol + Ammonium  (cytosol)
   Genes: A1UO_RS14890

14. O-succinylhomoserine lyase (elimination), reversible (SHSL4r), EC 4.2.99.9
   Water + O-Succinyl-L-homoserine <=> 2-Oxobutanoate + proton + Ammonium + Succinate  (cytosol)
   Genes: A1UO_RS04085 or WP_000197201.1

15. L-methionine methanethiol-lyase (METML)
   L-methionine <=> 2-Aminobut-2-enoate + Methanethiol  (cytosol)
   Genes: A1UO_RS14890

16. L-methionine-S-oxide reductase, reversible (METSOXR1r), EC 1.8.4.13, 1.8.4.14
   L-Methionine Sulfoxide + Reduced thioredoxin <=> Water + L-methionine + Oxidized thioredoxin  (cytosol)
   Genes: A1UO_RS02330

17. cysteine synthase (Thiosulfate) (CYSS3r), EC 2.5.1.47
   O-Acetyl-L-serine + Reduced thioredoxin + thiosulfate(2-) <=> Acetate + L-cysteine + proton + Sulfite + Oxidized thioredoxin  (cytosol)
   Genes: A1UO_RS12300

18. Cysteine Desulfhydrase (CYSDS), EC 4.4.1.1
   L-cysteine + Water => Hydrogen sulfide + Ammonium + Pyruvate  (cytosol)
   Genes: A1UO_RS08960

19. cysteine synthase (CYSS), EC 2.5.1.47
   O-Acetyl-L-serine + Hydrogen sulfide => Acetate + L-cysteine + proton  (cytosol)
   Genes: 1182683.3.2618_5.peg or 1182683.3.2625_5.peg

20. Cysteine Transaminase (CYSTA), EC 2.6.1.1, 2.6.1.3
   2-Oxoglutarate + L-cysteine <=> L-glutamate + 3-mercaptopyruvate  (cytosol)
   Genes: WP_001551966.1

21. 2-keto-4-methylthiobutyrate transamination (UNK3), EC 2.6.1.5, 2.6.1.57
   2-keto-4-methylthiobutyrate + L-glutamate => 2-Oxoglutarate + L-methionine  (cytosol)
   Genes: A1UO_RS21830

22. 3-Mercaptopyruvate:Cyanide Sulfurtransferase (HMR_6515), EC 2.8.1.2
   3-mercaptopyruvate + Sulfite => Pyruvate + thiosulfate(2-)  (cytosol)
   Genes: WP_000951213.1 or A1UO_RS20755

23. 3-sulfolactate bisulfite-lyase (SLBSL)
   3-Sulfolactate <=> proton + Pyruvate + Sulfite  (cytosol)
   Genes: A1UO_RS16210 or WP_001237796.1

24. 3-Mercaptolactate:NAD+ Oxidoreductase (MCLOR), EC 1.1.1.27
   3-Mercaptolactate + Nicotinamide adenine dinucleotide <=> proton + 3-mercaptopyruvate + Nicotinamide adenine dinucleotide - reduced  (cytosol)
   Genes: A1UO_RS05885

25. 3-Mercaptopyruvate Sulfurtransferase (MCPST), EC 2.8.1.2
   hydrogen cyanide + 3-mercaptopyruvate => proton + Pyruvate + thiocyanate  (cytosol)
   Genes: WP_000951213.1 or A1UO_RS20755

26. O-Acetyl-L-homoserine succinate-lyase (adding cysteine) (METB1), EC 2.5.1.48
   O-Acetyl-L-homoserine + L-cysteine => Acetate + L-cystathionine + proton  (cytosol)
   Genes: 1182683.3.4365.peg

27. S-adenosyl-L-methionine:S-adenosyl-L-methionine 3-amino-3-carboxypropyltransferase (AMTH3A3CPT)
   3 S-Adenosyl-L-methionine <=> 3 5-Methylthioadenosine + 4 proton + Nicotianamine  (cytosol)
   Genes: A1UO_RS12300

28. RE3009C
   Phosphoadenosine phosphosulfate + Reduced thioredoxin => 2 proton + adenosine 3,5-bismonophosphate(4-) + Sulfite + Oxidized thioredoxin  (cytosol)
   Genes: (A1UO_RS10740 and unknown gene) or (WP_000213028.1 or WP_001551147.1)

29. Serine acetyltransferase (EC 2.3.1.30) (SERATi)
   Acetyl-CoA + L-serine => O-Acetyl-L-serine + Coenzyme A  (cytosol)
   Genes: 1182683.3.326_4.peg or 1182683.3.4004_1.peg

30. L-Serine Ammonia-Lyase Ec:4.3.1.17 (r0060)
   L-serine => Ammonium + Pyruvate  (cytosol)
   Genes: WP_000624298.1 or ((A1UO_RS10555 or A1UO_RS15410 or A1UO_RS08280) and (A1UO_RS15410 or A1UO_RS08280 or A1UO_RS10555))

Genes: WP_001551985.1, A1UO_RS04720, WP_001351729.1, A1UO_RS00225, WP_032155414.1, A1UO_RS16725, A1UO_RS12300, A1UO_RS08960, 1182683.3.2618_5.peg, 1182683.3.2625_5.peg, WP_001551966.1, 1182683.3.3345_18.peg, WP_000951213.1, A1UO_RS20755, 1182683.3.4443.peg, A1UO_RS05885, A1UO_RS09765, A1UO_RS09415, 1182683.3.4365.peg, A1UO_RS14890, 1182683.3.4449.peg, A1UO_RS02330, 1182683.3.4233_18.peg, A1UO_RS10740, WP_000213028.1, WP_001551147.1, WP_001130211.1, A1UO_RS11150, 1182683.3.326_4.peg, 1182683.3.4004_1.peg, A1UO_RS04085, WP_000197201.1, A1UO_RS16210, WP_001237796.1, A1UO_RS21830, WP_000624298.1, A1UO_RS10555, A1UO_RS15410, A1UO_RS08280